A KEGG organism pathway
Organism: Amycolatopsis sp. AA4 (Prokaryotes > Bacteria > Actinomycetota > Amycolatopsis) (part 1 of 11)
Genes are placed on KEGG's reference pathway by orthology. The organism may not use every step.

Reaction sequence 1
Step 1: Acetyl-[acyl-carrier protein] + Malonyl-[acyl-carrier protein] <=> Acetoacetyl-[acp]. Acetyl-[acyl-carrier protein] + Malonyl-[acyl-carrier protein] <=> Acetoacetyl-[acp] + CO2 + Acyl-carrier protein (R04355, EC 2.3.1.179). Catalysed by 3-oxoacyl-[acyl-carrier-protein] synthase II: CU254_08550, CU254_21735, CU254_21740, CU254_21760.
Step 2: Acetoacetyl-[acp] <=> (3R)-3-Hydroxybutanoyl-[acyl-carrier protein]. (3R)-3-Hydroxybutanoyl-[acyl-carrier protein] + NADP+ <=> Acetoacetyl-[acp] + NADPH + H+ (R04533, EC 1.1.1.100). Catalysed by 3-oxoacyl-[acyl-carrier protein] reductase: CU254_02375, CU254_05825, CU254_13060, CU254_18710, CU254_21720, CU254_22600, CU254_23940, CU254_25050, CU254_30610, CU254_35920, CU254_38685, CU254_39100, CU254_40315.
Step 3: (3R)-3-Hydroxybutanoyl-[acyl-carrier protein] <=> But-2-enoyl-[acyl-carrier protein]. (3R)-3-Hydroxybutanoyl-[acyl-carrier protein] <=> But-2-enoyl-[acyl-carrier protein] + H2O (R04428, EC 4.2.1.59). Catalysed by 3-hydroxyacyl-[acyl-carrier-protein] dehydratase: CU254_21725, CU254_21730.
Step 4: But-2-enoyl-[acyl-carrier protein] <=> Butyryl-[acp]. Butyryl-[acp] + NAD+ <=> But-2-enoyl-[acyl-carrier protein] + NADH + H+ (R04429, EC 1.3.1.9). Catalysed by enoyl-[acyl-carrier protein] reductase II: CU254_14475.
Step 5: Butyryl-[acp] + Malonyl-[acyl-carrier protein] <=> 3-Oxohexanoyl-[acp]. Butyryl-[acp] + Malonyl-[acyl-carrier protein] <=> 3-Oxohexanoyl-[acp] + CO2 + Acyl-carrier protein (R04952, EC 2.3.1.179). Catalysed by 3-oxoacyl-[acyl-carrier-protein] synthase II: CU254_08550, CU254_21735, CU254_21740, CU254_21760.
Step 6: 3-Oxohexanoyl-[acp] <=> (3R)-3-Hydroxyhexanoyl-[acyl-carrier protein]. (3R)-3-Hydroxyhexanoyl-[acyl-carrier protein] + NADP+ <=> 3-Oxohexanoyl-[acp] + NADPH + H+ (R04953, EC 1.1.1.100). Catalysed by 3-oxoacyl-[acyl-carrier protein] reductase: CU254_02375, CU254_05825, CU254_13060, CU254_18710, CU254_21720, CU254_22600, CU254_23940, CU254_25050, CU254_30610, CU254_35920, CU254_38685, CU254_39100, CU254_40315.
Step 7: (3R)-3-Hydroxyhexanoyl-[acyl-carrier protein] <=> trans-Hex-2-enoyl-[acp]. (3R)-3-Hydroxyhexanoyl-[acyl-carrier protein] <=> trans-Hex-2-enoyl-[acp] + H2O (R04954, EC 4.2.1.59). Catalysed by 3-hydroxyacyl-[acyl-carrier-protein] dehydratase: CU254_21725, CU254_21730.
Step 8: trans-Hex-2-enoyl-[acp] <=> Hexanoyl-[acp]. Hexanoyl-[acp] + NAD+ <=> trans-Hex-2-enoyl-[acp] + NADH + H+ (R04955, EC 1.3.1.9). Catalysed by enoyl-[acyl-carrier protein] reductase II: CU254_14475.
Step 9: Hexanoyl-[acp] + Malonyl-[acyl-carrier protein] <=> 3-Oxooctanoyl-[acp]. Hexanoyl-[acp] + Malonyl-[acyl-carrier protein] <=> 3-Oxooctanoyl-[acp] + CO2 + Acyl-carrier protein (R04957, EC 2.3.1.179). Catalysed by 3-oxoacyl-[acyl-carrier-protein] synthase II: CU254_08550, CU254_21735, CU254_21740, CU254_21760.
Step 10: 3-Oxooctanoyl-[acp] <=> (3R)-3-Hydroxyoctanoyl-[acyl-carrier protein]. (3R)-3-Hydroxyoctanoyl-[acyl-carrier protein] + NADP+ <=> 3-Oxooctanoyl-[acp] + NADPH + H+ (R04536, EC 1.1.1.100). Catalysed by 3-oxoacyl-[acyl-carrier protein] reductase: CU254_02375, CU254_05825, CU254_13060, CU254_18710, CU254_21720, CU254_22600, CU254_23940, CU254_25050, CU254_30610, CU254_35920, CU254_38685, CU254_39100, CU254_40315.
Step 11: (3R)-3-Hydroxyoctanoyl-[acyl-carrier protein] <=> trans-Oct-2-enoyl-[acp]. (3R)-3-Hydroxyoctanoyl-[acyl-carrier protein] <=> trans-Oct-2-enoyl-[acp] + H2O (R04537, EC 4.2.1.59). Catalysed by 3-hydroxyacyl-[acyl-carrier-protein] dehydratase: CU254_21725, CU254_21730.
Step 12: trans-Oct-2-enoyl-[acp] <=> Octanoyl-[acp]. Octanoyl-[acp] + NAD+ <=> trans-Oct-2-enoyl-[acp] + NADH + H+ (R04958, EC 1.3.1.9). Catalysed by enoyl-[acyl-carrier protein] reductase II: CU254_14475.
Step 13: Octanoyl-[acp] + Malonyl-[acyl-carrier protein] <=> 3-Oxodecanoyl-[acp]. Octanoyl-[acp] + Malonyl-[acyl-carrier protein] <=> 3-Oxodecanoyl-[acp] + CO2 + Acyl-carrier protein (R04960, EC 2.3.1.179). Catalysed by 3-oxoacyl-[acyl-carrier-protein] synthase II: CU254_08550, CU254_21735, CU254_21740, CU254_21760.
Step 14: 3-Oxodecanoyl-[acp] <=> (3R)-3-Hydroxydecanoyl-[acyl-carrier protein]. (3R)-3-Hydroxydecanoyl-[acyl-carrier protein] + NADP+ <=> 3-Oxodecanoyl-[acp] + NADPH (R04534, EC 1.1.1.100). Catalysed by 3-oxoacyl-[acyl-carrier protein] reductase: CU254_02375, CU254_05825, CU254_13060, CU254_18710, CU254_21720, CU254_22600, CU254_23940, CU254_25050, CU254_30610, CU254_35920, CU254_38685, CU254_39100, CU254_40315.
Step 15: (3R)-3-Hydroxydecanoyl-[acyl-carrier protein] <=> trans-Dec-2-enoyl-[acp]. (3R)-3-Hydroxydecanoyl-[acyl-carrier protein] <=> trans-Dec-2-enoyl-[acp] + H2O (R04535, EC 4.2.1.59). Catalysed by 3-hydroxyacyl-[acyl-carrier-protein] dehydratase: CU254_21725, CU254_21730.
Step 16: trans-Dec-2-enoyl-[acp] <=> Decanoyl-[acp]. Decanoyl-[acp] + NAD+ <=> trans-Dec-2-enoyl-[acp] + NADH + H+ (R04961, EC 1.3.1.9). Catalysed by enoyl-[acyl-carrier protein] reductase II: CU254_14475.
Step 17: Decanoyl-[acp] + Malonyl-[acyl-carrier protein] <=> 3-Oxododecanoyl-[acp]. Decanoyl-[acp] + Malonyl-[acyl-carrier protein] <=> 3-Oxododecanoyl-[acp] + CO2 + Acyl-carrier protein (R04963, EC 2.3.1.179). Catalysed by 3-oxoacyl-[acyl-carrier-protein] synthase II: CU254_08550, CU254_21735, CU254_21740, CU254_21760.
Step 18: 3-Oxododecanoyl-[acp] <=> (3R)-3-Hydroxydodecanoyl-[acyl-carrier protein]. (3R)-3-Hydroxydodecanoyl-[acyl-carrier protein] + NADP+ <=> 3-Oxododecanoyl-[acp] + NADPH + H+ (R04964, EC 1.1.1.100). Catalysed by 3-oxoacyl-[acyl-carrier protein] reductase: CU254_02375, CU254_05825, CU254_13060, CU254_18710, CU254_21720, CU254_22600, CU254_23940, CU254_25050, CU254_30610, CU254_35920, CU254_38685, CU254_39100, CU254_40315.
Step 19: (3R)-3-Hydroxydodecanoyl-[acyl-carrier protein] <=> trans-Dodec-2-enoyl-[acp]. (3R)-3-Hydroxydodecanoyl-[acyl-carrier protein] <=> trans-Dodec-2-enoyl-[acp] + H2O (R04965, EC 4.2.1.59). Catalysed by 3-hydroxyacyl-[acyl-carrier-protein] dehydratase: CU254_21725, CU254_21730.
Step 20: trans-Dodec-2-enoyl-[acp] <=> Dodecanoyl-[acyl-carrier protein]. Dodecanoyl-[acyl-carrier protein] + NAD+ <=> trans-Dodec-2-enoyl-[acp] + NADH + H+ (R04724, EC 1.3.1.9). Catalysed by enoyl-[acyl-carrier protein] reductase II: CU254_14475.
Step 21: Dodecanoyl-[acyl-carrier protein] + Malonyl-[acyl-carrier protein] <=> 3-Oxotetradecanoyl-[acp]. Dodecanoyl-[acyl-carrier protein] + Malonyl-[acyl-carrier protein] <=> 3-Oxotetradecanoyl-[acp] + CO2 + Acyl-carrier protein (R04726, EC 2.3.1.179). Catalysed by 3-oxoacyl-[acyl-carrier-protein] synthase II: CU254_08550, CU254_21735, CU254_21740, CU254_21760.
Step 22: 3-Oxotetradecanoyl-[acp] <=> (3R)-3-Hydroxytetradecanoyl-[acyl-carrier protein]. (3R)-3-Hydroxytetradecanoyl-[acyl-carrier protein] + NADP+ <=> 3-Oxotetradecanoyl-[acp] + NADPH + H+ (R04566, EC 1.1.1.100). Catalysed by 3-oxoacyl-[acyl-carrier protein] reductase: CU254_02375, CU254_05825, CU254_13060, CU254_18710, CU254_21720, CU254_22600, CU254_23940, CU254_25050, CU254_30610, CU254_35920, CU254_38685, CU254_39100, CU254_40315.
Step 23: (3R)-3-Hydroxytetradecanoyl-[acyl-carrier protein] <=> trans-Tetradec-2-enoyl-[acp]. (3R)-3-Hydroxytetradecanoyl-[acyl-carrier protein] <=> trans-Tetradec-2-enoyl-[acp] + H2O (R04568, EC 4.2.1.59). Catalysed by 3-hydroxyacyl-[acyl-carrier-protein] dehydratase: CU254_21725, CU254_21730.
Step 24: trans-Tetradec-2-enoyl-[acp] <=> Tetradecanoyl-[acp]. Tetradecanoyl-[acp] + NAD+ <=> trans-Tetradec-2-enoyl-[acp] + NADH + H+ (R04966, EC 1.3.1.9). Catalysed by enoyl-[acyl-carrier protein] reductase II: CU254_14475.
Step 25: Tetradecanoyl-[acp] + Malonyl-[acyl-carrier protein] <=> 3-Oxohexadecanoyl-[acp]. Tetradecanoyl-[acp] + Malonyl-[acyl-carrier protein] <=> 3-Oxohexadecanoyl-[acp] + CO2 + Acyl-carrier protein (R04968, EC 2.3.1.179). Catalysed by 3-oxoacyl-[acyl-carrier-protein] synthase II: CU254_08550, CU254_21735, CU254_21740, CU254_21760.
Step 26: 3-Oxohexadecanoyl-[acp] <=> (3R)-3-Hydroxypalmitoyl-[acyl-carrier protein]. (3R)-3-Hydroxypalmitoyl-[acyl-carrier protein] + NADP+ <=> 3-Oxohexadecanoyl-[acp] + NADPH + H+ (R04543, EC 1.1.1.100). Catalysed by 3-oxoacyl-[acyl-carrier protein] reductase: CU254_02375, CU254_05825, CU254_13060, CU254_18710, CU254_21720, CU254_22600, CU254_23940, CU254_25050, CU254_30610, CU254_35920, CU254_38685, CU254_39100, CU254_40315.
Step 27: (3R)-3-Hydroxypalmitoyl-[acyl-carrier protein] <=> trans-Hexadec-2-enoyl-[acp]. (3R)-3-Hydroxypalmitoyl-[acyl-carrier protein] <=> trans-Hexadec-2-enoyl-[acp] + H2O (R04544, EC 4.2.1.59). Catalysed by 3-hydroxyacyl-[acyl-carrier-protein] dehydratase: CU254_21725, CU254_21730.
Step 28: trans-Hexadec-2-enoyl-[acp] <=> Hexadecanoyl-[acp]. Hexadecanoyl-[acp] + NAD+ <=> trans-Hexadec-2-enoyl-[acp] + NADH + H+ (R04969, EC 1.3.1.9). Catalysed by enoyl-[acyl-carrier protein] reductase II: CU254_14475.

Reaction sequence 2 (genes listed for only part of it)
Step 1: Palmitoyl-CoA <=> trans-Hexadec-2-enoyl-CoA. Palmitoyl-CoA + FAD <=> trans-Hexadec-2-enoyl-CoA + FADH2 (R01279, EC 1.3.3.6, 1.3.8.7, 1.3.8.8). Catalysed by acyl-CoA oxidase: CU254_32935; acyl-CoA dehydrogenase: CU254_06175, CU254_12025, CU254_12835, CU254_13045, CU254_14530, CU254_18550, CU254_19360, CU254_32115, CU254_34635; long-chain-acyl-CoA dehydrogenase: CU254_10200.
Step 2: trans-Hexadec-2-enoyl-CoA <=> (S)-3-Hydroxyhexadecanoyl-CoA. (S)-3-Hydroxyhexadecanoyl-CoA <=> trans-Hexadec-2-enoyl-CoA + H2O (R04738, EC 4.2.1.17). Catalysed by enoyl-CoA hydratase: CU254_01445, CU254_06505; 3-hydroxyacyl-CoA dehydrogenase / enoyl-CoA hydratase / 3-hydroxybutyryl-CoA epimerase: CU254_32090.
Step 3: (S)-3-Hydroxyhexadecanoyl-CoA <=> 3-Oxopalmitoyl-CoA. (S)-3-Hydroxyhexadecanoyl-CoA + NAD+ <=> 3-Oxopalmitoyl-CoA + NADH + H+ (R04737, EC 1.1.1.35). Catalysed by 3-hydroxyacyl-CoA dehydrogenase / enoyl-CoA hydratase / 3-hydroxybutyryl-CoA epimerase: CU254_32090.
Step 4: 3-Oxopalmitoyl-CoA <=> Tetradecanoyl-CoA + Acetyl-CoA. Tetradecanoyl-CoA + Acetyl-CoA <=> CoA + 3-Oxopalmitoyl-CoA (R03991, EC 2.3.1.16). Catalysed by acetyl-CoA acyltransferase: CU254_10550, CU254_23935, CU254_11035, CU254_17260.
Step 5: Tetradecanoyl-CoA <=> trans-Tetradec-2-enoyl-CoA. Tetradecanoyl-CoA + FAD <=> trans-Tetradec-2-enoyl-CoA + FADH2 (R03990, EC 1.3.3.6, 1.3.8.7, 1.3.8.8). Catalysed by acyl-CoA oxidase: CU254_32935; acyl-CoA dehydrogenase: CU254_06175, CU254_12025, CU254_12835, CU254_13045, CU254_14530, CU254_18550, CU254_19360, CU254_32115, CU254_34635; long-chain-acyl-CoA dehydrogenase: CU254_10200.
Step 6: trans-Tetradec-2-enoyl-CoA <=> (S)-3-Hydroxytetradecanoyl-CoA. (S)-3-Hydroxytetradecanoyl-CoA <=> trans-Tetradec-2-enoyl-CoA + H2O (R04740, EC 4.2.1.17). Catalysed by enoyl-CoA hydratase: CU254_01445, CU254_06505; 3-hydroxyacyl-CoA dehydrogenase / enoyl-CoA hydratase / 3-hydroxybutyryl-CoA epimerase: CU254_32090.
Step 7: (S)-3-Hydroxytetradecanoyl-CoA <=> 3-Oxotetradecanoyl-CoA. (S)-3-Hydroxytetradecanoyl-CoA + NAD+ <=> 3-Oxotetradecanoyl-CoA + NADH (R04739, EC 1.1.1.35). Catalysed by 3-hydroxyacyl-CoA dehydrogenase / enoyl-CoA hydratase / 3-hydroxybutyryl-CoA epimerase: CU254_32090.
Step 8: 3-Oxotetradecanoyl-CoA <=> Lauroyl-CoA + Acetyl-CoA. Lauroyl-CoA + Acetyl-CoA <=> CoA + 3-Oxotetradecanoyl-CoA (R03858, EC 2.3.1.16). Catalysed by acetyl-CoA acyltransferase: CU254_10550, CU254_23935, CU254_11035, CU254_17260.
Step 9: Lauroyl-CoA <=> 2-trans-Dodecenoyl-CoA. Lauroyl-CoA + FAD <=> 2-trans-Dodecenoyl-CoA + FADH2 (R03857, EC 1.3.3.6, 1.3.8.7, 1.3.8.8). Catalysed by acyl-CoA oxidase: CU254_32935; acyl-CoA dehydrogenase: CU254_06175, CU254_12025, CU254_12835, CU254_13045, CU254_14530, CU254_18550, CU254_19360, CU254_32115, CU254_34635; long-chain-acyl-CoA dehydrogenase: CU254_10200.
Step 10: 2-trans-Dodecenoyl-CoA <=> (S)-3-Hydroxydodecanoyl-CoA. (S)-3-Hydroxydodecanoyl-CoA <=> 2-trans-Dodecenoyl-CoA + H2O (R04170, EC 4.2.1.17). Catalysed by enoyl-CoA hydratase: CU254_01445, CU254_06505; 3-hydroxyacyl-CoA dehydrogenase / enoyl-CoA hydratase / 3-hydroxybutyryl-CoA epimerase: CU254_32090.
Step 11: (S)-3-Hydroxydodecanoyl-CoA <=> 3-Oxododecanoyl-CoA. (S)-3-Hydroxydodecanoyl-CoA + NAD+ <=> 3-Oxododecanoyl-CoA + NADH + H+ (R04741, EC 1.1.1.35). Catalysed by 3-hydroxyacyl-CoA dehydrogenase / enoyl-CoA hydratase / 3-hydroxybutyryl-CoA epimerase: CU254_32090.
Step 12: 3-Oxododecanoyl-CoA <=> Decanoyl-CoA + Acetyl-CoA. Decanoyl-CoA + Acetyl-CoA <=> CoA + 3-Oxododecanoyl-CoA (R04742, EC 2.3.1.16). Catalysed by acetyl-CoA acyltransferase: CU254_10550, CU254_23935, CU254_11035, CU254_17260.
Step 13: Decanoyl-CoA <=> trans-Dec-2-enoyl-CoA. Decanoyl-CoA + FAD <=> trans-Dec-2-enoyl-CoA + FADH2 (R04754, EC 1.3.3.6, 1.3.8.7, 1.3.8.8). Catalysed by acyl-CoA oxidase: CU254_32935; acyl-CoA dehydrogenase: CU254_06175, CU254_12025, CU254_12835, CU254_13045, CU254_14530, CU254_18550, CU254_19360, CU254_32115, CU254_34635; long-chain-acyl-CoA dehydrogenase: CU254_10200.
Step 14: trans-Dec-2-enoyl-CoA <=> (S)-Hydroxydecanoyl-CoA. (S)-Hydroxydecanoyl-CoA <=> trans-Dec-2-enoyl-CoA + H2O (R04744, EC 4.2.1.17). Catalysed by enoyl-CoA hydratase: CU254_01445, CU254_06505; 3-hydroxyacyl-CoA dehydrogenase / enoyl-CoA hydratase / 3-hydroxybutyryl-CoA epimerase: CU254_32090.
Step 15: (S)-Hydroxydecanoyl-CoA <=> 3-Oxodecanoyl-CoA. Reaction R04743. No gene is listed for this step.
Step 16: 3-Oxodecanoyl-CoA <=> Octanoyl-CoA + Acetyl-CoA. Octanoyl-CoA + Acetyl-CoA <=> CoA + 3-Oxodecanoyl-CoA (R03778, EC 2.3.1.16). Catalysed by acetyl-CoA acyltransferase: CU254_10550, CU254_23935, CU254_11035, CU254_17260.
Step 17: Octanoyl-CoA <=> trans-Oct-2-enoyl-CoA. Octanoyl-CoA + FAD <=> trans-Oct-2-enoyl-CoA + FADH2 (R03777, EC 1.3.3.6, 1.3.8.7, 1.3.8.8). Catalysed by acyl-CoA oxidase: CU254_32935; acyl-CoA dehydrogenase: CU254_06175, CU254_12025, CU254_12835, CU254_13045, CU254_14530, CU254_18550, CU254_19360, CU254_32115, CU254_34635; long-chain-acyl-CoA dehydrogenase: CU254_10200.
Step 18: trans-Oct-2-enoyl-CoA <=> (S)-3-Hydroxyoctanoyl-CoA. (S)-3-Hydroxyoctanoyl-CoA <=> trans-Oct-2-enoyl-CoA + H2O (R04746, EC 4.2.1.17). Catalysed by enoyl-CoA hydratase: CU254_01445, CU254_06505; 3-hydroxyacyl-CoA dehydrogenase / enoyl-CoA hydratase / 3-hydroxybutyryl-CoA epimerase: CU254_32090.
Step 19: (S)-3-Hydroxyoctanoyl-CoA <=> 3-Oxooctanoyl-CoA. (S)-3-Hydroxyoctanoyl-CoA + NAD+ <=> 3-Oxooctanoyl-CoA + NADH + H+ (R04745, EC 1.1.1.35). Catalysed by 3-hydroxyacyl-CoA dehydrogenase / enoyl-CoA hydratase / 3-hydroxybutyryl-CoA epimerase: CU254_32090.
Step 20: 3-Oxooctanoyl-CoA <=> Hexanoyl-CoA + Acetyl-CoA. Hexanoyl-CoA + Acetyl-CoA <=> CoA + 3-Oxooctanoyl-CoA (R04747, EC 2.3.1.16). Catalysed by acetyl-CoA acyltransferase: CU254_10550, CU254_23935, CU254_11035, CU254_17260.
Step 21: Hexanoyl-CoA <=> trans-Hex-2-enoyl-CoA. Hexanoyl-CoA + FAD <=> trans-Hex-2-enoyl-CoA + FADH2 (R04751, EC 1.3.3.6, 1.3.8.7, 1.3.8.8). Catalysed by acyl-CoA oxidase: CU254_32935; acyl-CoA dehydrogenase: CU254_06175, CU254_12025, CU254_12835, CU254_13045, CU254_14530, CU254_18550, CU254_19360, CU254_32115, CU254_34635; long-chain-acyl-CoA dehydrogenase: CU254_10200.
Step 22: trans-Hex-2-enoyl-CoA <=> (S)-Hydroxyhexanoyl-CoA. (S)-Hydroxyhexanoyl-CoA <=> trans-Hex-2-enoyl-CoA + H2O (R04749, EC 4.2.1.17). Catalysed by enoyl-CoA hydratase: CU254_01445, CU254_06505; 3-hydroxyacyl-CoA dehydrogenase / enoyl-CoA hydratase / 3-hydroxybutyryl-CoA epimerase: CU254_32090.
Step 23: (S)-Hydroxyhexanoyl-CoA <=> 3-Oxohexanoyl-CoA. (S)-Hydroxyhexanoyl-CoA + NAD+ <=> 3-Oxohexanoyl-CoA + NADH + H+ (R04748, EC 1.1.1.35). Catalysed by 3-hydroxyacyl-CoA dehydrogenase / enoyl-CoA hydratase / 3-hydroxybutyryl-CoA epimerase: CU254_32090.
Step 24: 3-Oxohexanoyl-CoA <=> Butanoyl-CoA + Acetyl-CoA. Acetyl-CoA + Butanoyl-CoA <=> CoA + 3-Oxohexanoyl-CoA (R01177, EC 2.3.1.16, 2.3.1.9). Catalysed by acetyl-CoA C-acetyltransferase: CU254_06350, CU254_10550, CU254_10570, CU254_18700, CU254_23935, CU254_24000, CU254_32095, CU254_33070, CU254_38690; acetyl-CoA acyltransferase: CU254_10550, CU254_23935, CU254_11035, CU254_17260.
Step 25: Butanoyl-CoA <=> Crotonoyl-CoA. Butanoyl-CoA + FAD <=> FADH2 + Crotonoyl-CoA (R01175, EC 1.3.3.6, 1.3.8.7). Catalysed by acyl-CoA oxidase: CU254_32935; acyl-CoA dehydrogenase: CU254_06175, CU254_12025, CU254_12835, CU254_13045, CU254_14530, CU254_18550, CU254_19360, CU254_32115, CU254_34635.
Step 26: Crotonoyl-CoA <=> (S)-3-Hydroxybutanoyl-CoA. (S)-3-Hydroxybutanoyl-CoA <=> Crotonoyl-CoA + H2O (R03026, EC 4.2.1.17). Catalysed by enoyl-CoA hydratase: CU254_01445, CU254_06505; 3-hydroxyacyl-CoA dehydrogenase / enoyl-CoA hydratase / 3-hydroxybutyryl-CoA epimerase: CU254_32090.
Step 27: (S)-3-Hydroxybutanoyl-CoA <=> Acetoacetyl-CoA. (S)-3-Hydroxybutanoyl-CoA + NAD+ <=> Acetoacetyl-CoA + NADH + H+ (R01975, EC 1.1.1.35). Catalysed by 3-hydroxyacyl-CoA dehydrogenase / enoyl-CoA hydratase / 3-hydroxybutyryl-CoA epimerase: CU254_32090.
Step 28: Acetoacetyl-CoA <=> Acetyl-CoA. 2 Acetyl-CoA <=> CoA + Acetoacetyl-CoA (R00238, EC 2.3.1.16, 2.3.1.9). Catalysed by acetyl-CoA C-acetyltransferase: CU254_06350, CU254_10550, CU254_10570, CU254_18700, CU254_23935, CU254_24000, CU254_32095, CU254_33070, CU254_38690; acetyl-CoA acyltransferase: CU254_10550, CU254_23935, CU254_11035, CU254_17260.

Reaction sequence 3
Step 1: Acetyl-CoA + Oxaloacetate <=> Citrate. Citrate + CoA <=> Acetyl-CoA + H2O + Oxaloacetate (R00351, EC 2.3.3.1). Catalysed by citrate synthase: CU254_34860, CU254_35020.
Step 2: Citrate <=> Isocitrate. Citrate <=> cis-Aconitate + H2O (R01325, EC 4.2.1.3). Catalysed by aconitate hydratase: CU254_15465, acnA (CU254_18000). Then: Isocitrate <=> cis-Aconitate + H2O (R01900, EC 4.2.1.3). Catalysed by aconitate hydratase: CU254_15465, acnA. Alternatively: Citrate <=> Isocitrate (R01324, EC 4.2.1.3). Catalysed by aconitate hydratase: CU254_15465, acnA.
Step 3: Isocitrate <=> 2-Oxoglutarate. Isocitrate + NADP+ <=> Oxalosuccinate + NADPH + H+ (R01899, EC 1.1.1.42). Catalysed by isocitrate dehydrogenase: CU254_02725. Then: Oxalosuccinate <=> 2-Oxoglutarate + CO2 (R00268, EC 1.1.1.42). Catalysed by isocitrate dehydrogenase: CU254_02725. Alternatively: Isocitrate + NADP+ <=> 2-Oxoglutarate + CO2 + NADPH + H+ (R00267, EC 1.1.1.42). Catalysed by isocitrate dehydrogenase: CU254_02725.
Step 4: 2-Oxoglutarate + Enzyme N6-(lipoyl)lysine => [Dihydrolipoyllysine-residue succinyltransferase] S-succinyldihydrolipoyllysine. 2-Oxoglutarate + Thiamin diphosphate <=> 3-Carboxy-1-hydroxypropyl-ThPP + CO2 (R00621, EC 1.2.4.2). Catalysed by multifunctional 2-oxoglutarate metabolism enzyme: kgd (CU254_32270). Then: 3-Carboxy-1-hydroxypropyl-ThPP + Enzyme N6-(lipoyl)lysine <=> [Dihydrolipoyllysine-residue succinyltransferase] S-succinyldihydrolipoyllysine + Thiamin diphosphate (R03316, EC 1.2.4.2). Catalysed by multifunctional 2-oxoglutarate metabolism enzyme: kgd. Alternatively: 2-Oxoglutarate + Enzyme N6-(lipoyl)lysine <=> [Dihydrolipoyllysine-residue succinyltransferase] S-succinyldihydrolipoyllysine + CO2 (R01700, EC 1.2.4.2). Catalysed by multifunctional 2-oxoglutarate metabolism enzyme: kgd.
Step 5: [Dihydrolipoyllysine-residue succinyltransferase] S-succinyldihydrolipoyllysine => Succinyl-CoA + Enzyme N6-(dihydrolipoyl)lysine. Succinyl-CoA + Enzyme N6-(dihydrolipoyl)lysine <=> CoA + [Dihydrolipoyllysine-residue succinyltransferase] S-succinyldihydrolipoyllysine (R02570, EC 2.3.1.61). Catalysed by multifunctional 2-oxoglutarate metabolism enzyme: kgd.
Step 6: Enzyme N6-(dihydrolipoyl)lysine <=> Enzyme N6-(lipoyl)lysine. Enzyme N6-(dihydrolipoyl)lysine + NAD+ <=> Enzyme N6-(lipoyl)lysine + NADH + H+ (R07618, EC 1.8.1.4). Catalysed by dihydrolipoyl dehydrogenase: lpdA (CU254_08775), lpdA (CU254_28070).
  Alternative to steps 4-5: 2-Oxoglutarate <=> Succinyl-CoA. 2 Reduced ferredoxin + Succinyl-CoA + CO2 + 2 H+ <=> 2 Oxidized ferredoxin + 2-Oxoglutarate + CoA (R01197, EC 1.2.7.11, 1.2.7.3). Catalysed by 2-oxoglutarate/2-oxoacid ferredoxin oxidoreductase subunit alpha: CU254_01440; 2-oxoglutarate/2-oxoacid ferredoxin oxidoreductase subunit beta: CU254_01435.
Step 7: Succinyl-CoA <=> Succinate. ATP + Succinate + CoA <=> ADP + Orthophosphate + Succinyl-CoA (R00405, EC 6.2.1.5). Catalysed by succinyl-CoA synthetase alpha subunit: CU254_02590; succinyl-CoA synthetase beta subunit: CU254_02585.
Step 8: Succinate <=> Fumarate. Quinone + Succinate <=> Hydroquinone + Fumarate (R02164, EC 1.3.5.1). Catalysed by succinate dehydrogenase flavoprotein subunit: CU254_02800, CU254_09650, sdhA (CU254_19950); succinate dehydrogenase iron-sulfur subunit: CU254_02795, CU254_09655, CU254_19955; succinate dehydrogenase cytochrome b subunit: sdhC (CU254_02810), CU254_19945; succinate dehydrogenase membrane anchor subunit: CU254_02805.
Step 9: Fumarate <=> (S)-Malate. (S)-Malate <=> Fumarate + H2O (R01082, EC 4.2.1.2). Catalysed by fumarate hydratase, class I: CU254_10680; fumarate hydratase, class II: aspA (CU254_32860).
Step 10: (S)-Malate <=> Oxaloacetate. (S)-Malate + NAD+ <=> Oxaloacetate + NADH + H+ (R00342, EC 1.1.1.37). Catalysed by malate dehydrogenase: CU254_19595.

Reaction sequence 4 (genes listed for only part of it)
Step 1: GTP <=> Formamidopyrimidine nucleoside triphosphate. GTP + H2O <=> Formamidopyrimidine nucleoside triphosphate (R00428, EC 3.5.4.16). Catalysed by GTP cyclohydrolase IA: folE (CU254_10350), folE (CU254_36370).
Step 2: Formamidopyrimidine nucleoside triphosphate <=> 2,5-Diaminopyrimidine nucleoside triphosphate. Formamidopyrimidine nucleoside triphosphate + H2O <=> 2,5-Diaminopyrimidine nucleoside triphosphate + Formate (R05046, EC 3.5.4.16). Catalysed by GTP cyclohydrolase IA: folE.
Step 3: 2,5-Diaminopyrimidine nucleoside triphosphate <=> 2,5-Diamino-6-(5'-triphosphoryl-3',4'-trihydroxy-2'-oxopentyl)-amino-4-oxopyrimidine (R05048, EC 3.5.4.16). Catalysed by GTP cyclohydrolase IA: folE.
Step 4: 2,5-Diamino-6-(5'-triphosphoryl-3',4'-trihydroxy-2'-oxopentyl)-amino-4-oxopyrimidine <=> 7,8-Dihydroneopterin 3'-triphosphate. 7,8-Dihydroneopterin 3'-triphosphate + H2O <=> 2,5-Diamino-6-(5'-triphosphoryl-3',4'-trihydroxy-2'-oxopentyl)-amino-4-oxopyrimidine (R04639, EC 3.5.4.16). Catalysed by GTP cyclohydrolase IA: folE.
Step 5: 7,8-Dihydroneopterin 3'-triphosphate <=> Dihydroneopterin phosphate. Reaction R04638. No gene is listed for this step.
Step 6: Dihydroneopterin phosphate <=> 7,8-Dihydroneopterin. Reaction R04621. No gene is listed for this step.
  Alternative to steps 5-6: 7,8-Dihydroneopterin 3'-triphosphate <=> 7,8-Dihydroneopterin. 7,8-Dihydroneopterin 3'-triphosphate + 3 H2O <=> 7,8-Dihydroneopterin + 3 Orthophosphate (R04620, EC 3.1.3.1). Catalysed by alkaline phosphatase: CU254_11590, CU254_27200; alkaline phosphatase D: CU254_26925.
Step 7: 7,8-Dihydroneopterin <=> 6-(Hydroxymethyl)-7,8-dihydropterin. 7,8-Dihydroneopterin <=> Glycolaldehyde + 6-(Hydroxymethyl)-7,8-dihydropterin (R03504, EC 4.1.2.25). Catalysed by 7,8-dihydroneopterin aldolase/epimerase/oxygenase: folB (CU254_36360).
Step 8: 6-(Hydroxymethyl)-7,8-dihydropterin <=> 6-Hydroxymethyl-7,8-dihydropterin diphosphate. ATP + 6-(Hydroxymethyl)-7,8-dihydropterin <=> AMP + 6-Hydroxymethyl-7,8-dihydropterin diphosphate (R03503, EC 2.7.6.3). Catalysed by 2-amino-4-hydroxy-6-hydroxymethyldihydropteridine diphosphokinase: folK (CU254_36355).
Step 9: From the product of step 7: 6-(Hydroxymethyl)-7,8-dihydropterin <=> Dihydropteroate. 6-(Hydroxymethyl)-7,8-dihydropterin + 4-Aminobenzoate <=> Dihydropteroate + H2O (R03066, EC 2.5.1.15). Catalysed by dihydropteroate synthase: folP (CU254_30655), folP (CU254_36365); dihydropteroate synthase type 2: folP (CU254_37230).
Step 10: From the product of step 8: 6-Hydroxymethyl-7,8-dihydropterin diphosphate <=> Dihydropteroate. 6-Hydroxymethyl-7,8-dihydropterin diphosphate + 4-Aminobenzoate <=> Diphosphate + Dihydropteroate (R03067, EC 2.5.1.15). Catalysed by dihydropteroate synthase: folP; dihydropteroate synthase type 2: folP.
Step 11: Dihydropteroate <=> Dihydrofolate. ATP + Dihydropteroate + L-Glutamate <=> ADP + Orthophosphate + Dihydrofolate (R02237, EC 6.3.2.12, 6.3.2.17). Catalysed by dihydrofolate synthase / folylpolyglutamate synthase: CU254_26945.
Step 12: Dihydrofolate <=> Tetrahydrofolate. Tetrahydrofolate + NAD+ <=> Dihydrofolate + NADH + H+ (R00936, EC 1.5.1.3). Catalysed by dihydrofolate reductase: CU254_31565. Alternatively: Tetrahydrofolate + NADP+ <=> Dihydrofolate + NADPH + H+ (R00939, EC 1.5.1.3). Catalysed by dihydrofolate reductase: CU254_31565.

Reaction sequence 5
Step 1: beta-D-Glucose 6-phosphate <=> D-Glucono-1,5-lactone 6-phosphate. beta-D-Glucose 6-phosphate + NADP+ <=> D-Glucono-1,5-lactone 6-phosphate + NADPH + H+ (R02736, EC 1.1.1.363, 1.1.1.49). Catalysed by glucose-6-phosphate 1-dehydrogenase: CU254_11725. Alternatively: beta-D-Glucose 6-phosphate + NAD+ <=> D-Glucono-1,5-lactone 6-phosphate + NADH + H+ (R10907, EC 1.1.1.363). Catalysed by glucose-6-phosphate 1-dehydrogenase: CU254_11725.
Step 2: D-Glucono-1,5-lactone 6-phosphate <=> 6-Phospho-D-gluconate. D-Glucono-1,5-lactone 6-phosphate + H2O <=> 6-Phospho-D-gluconate (R02035, EC 3.1.1.31). Catalysed by 6-phosphogluconolactonase: pgl (CU254_11715); 6-phosphogluconolactonase: CU254_22575, CU254_37855.
Step 3: 6-Phospho-D-gluconate <=> D-Ribulose 5-phosphate. 6-Phospho-D-gluconate + NADP+ <=> D-Ribulose 5-phosphate + CO2 + NADPH + H+ (R01528, EC 1.1.1.44). Catalysed by 6-phosphogluconate dehydrogenase: CU254_00725, gnd (CU254_39290). Alternatively: 6-Phospho-D-gluconate + NAD+ <=> D-Ribulose 5-phosphate + CO2 + NADH + H+ (R10221, EC 1.1.1.343). Catalysed by 6-phosphogluconate dehydrogenase: CU254_00725, gnd.
Step 4: D-Ribulose 5-phosphate <=> D-Xylulose 5-phosphate (R01529, EC 5.1.3.1). Catalysed by ribulose-phosphate 3-epimerase: rpe (CU254_11595), CU254_41070.
Step 5: From the product of step 3: D-Ribulose 5-phosphate <=> D-Ribose 5-phosphate. D-Ribose 5-phosphate <=> D-Ribulose 5-phosphate (R01056, EC 5.3.1.6). Catalysed by ribose 5-phosphate isomerase B: CU254_27520, CU254_36085.
Step 6: D-Ribose 5-phosphate + D-Xylulose 5-phosphate <=> Sedoheptulose 7-phosphate + D-Glyceraldehyde 3-phosphate. Sedoheptulose 7-phosphate + D-Glyceraldehyde 3-phosphate <=> D-Ribose 5-phosphate + D-Xylulose 5-phosphate (R01641, EC 2.2.1.1). Catalysed by transketolase: CU254_09235, CU254_09240, CU254_11740.
Step 7: Sedoheptulose 7-phosphate + D-Glyceraldehyde 3-phosphate <=> D-Erythrose 4-phosphate + D-Fructose 6-phosphate (R08575, EC 2.2.1.2). Catalysed by transaldolase: tal (CU254_11735).
Step 8: D-Erythrose 4-phosphate + D-Xylulose 5-phosphate <=> D-Fructose 6-phosphate + D-Glyceraldehyde 3-phosphate. D-Fructose 6-phosphate + D-Glyceraldehyde 3-phosphate <=> D-Erythrose 4-phosphate + D-Xylulose 5-phosphate (R01067, EC 2.2.1.1). Catalysed by transketolase: CU254_09235, CU254_09240, CU254_11740.
Step 9: D-Fructose 6-phosphate <=> alpha-D-Glucose 6-phosphate. alpha-D-Glucose 6-phosphate <=> D-Fructose 6-phosphate (R13199, EC 5.3.1.9). Catalysed by glucose-6-phosphate isomerase: CU254_11730.
Step 10: alpha-D-Glucose 6-phosphate <=> beta-D-Glucose 6-phosphate (R02739, EC 5.3.1.9). Catalysed by glucose-6-phosphate isomerase: CU254_11730.

Reaction sequence 6
Step 1: Pyruvate <=> (S)-2-Acetolactate. (S)-2-Acetolactate + CO2 <=> 2 Pyruvate (R00226, EC 2.2.1.6). Catalysed by acetolactate synthase I/II/III large subunit: CU254_00550, CU254_06850, CU254_10980, CU254_12240, CU254_29280, CU254_31975, CU254_32060; acetolactate synthase I/III small subunit: CU254_06855.
Step 2: (S)-2-Acetolactate <=> 3-Hydroxy-3-methyl-2-oxobutanoic acid (R05071, EC 1.1.1.86). Catalysed by ketol-acid reductoisomerase: CU254_06860.
Step 3: 3-Hydroxy-3-methyl-2-oxobutanoic acid => (R)-2,3-Dihydroxy-3-methylbutanoate. (R)-2,3-Dihydroxy-3-methylbutanoate + NADP+ <=> 3-Hydroxy-3-methyl-2-oxobutanoic acid + NADPH + H+ (R04440, EC 1.1.1.86). Catalysed by ketol-acid reductoisomerase: CU254_06860.

This pathway is Metabolic pathways - Amycolatopsis sp. AA4.
KEGG pathway amyc01100
Class: Pathway map
